Tryptophan metabolism - Rhodospirillum rubrum F11
KEGG pathway rrf00380
Organism: Rhodospirillum rubrum F11 (Prokaryotes > Bacteria > Alphaproteobacteria > Rhodospirillum)
The steps and any description are KEGG's general ones. This genome's genes are matched to them by orthology.
Class: Metabolism > Amino acid metabolism

Reactions
- 3-Hydroxyanthranilate => Cinnavalininate. 2 3-Hydroxyanthranilate + 4 Oxygen <=> Cinnavalininate + 2 Superoxide + 2 Hydrogen peroxide + 2 H+ (R02670, EC 1.11.1.6). Catalysed by catalase: F11_12785, F11_07005.
- Indolepyruvate => Indole-3-acetaldehyde. Indolepyruvate <=> Indole-3-acetaldehyde + CO2 (R01974, EC 4.1.1.74). Catalysed by indolepyruvate decarboxylase: F11_13965.
- (Indol-3-yl)acetamide => Indole-3-acetate. (Indol-3-yl)acetamide + H2O <=> Indole-3-acetate + Ammonia (R03096, EC 3.5.1.4). Catalysed by amidase: F11_05070.
- 2-Oxoadipate => Glutaryl-CoA. 2-Oxoadipate + CoA + NAD+ <=> Glutaryl-CoA + CO2 + NADH + H+ (R01933, EC 1.2.1.-). Catalysed by dihydrolipoyl dehydrogenase: F11_09650, F11_06290; 2-oxoglutarate dehydrogenase E2 component (dihydrolipoamide succinyltransferase): F11_06285.
- Glutaryl-CoA => Crotonoyl-CoA. Glutaryl-CoA + Electron-transferring flavoprotein <=> Crotonoyl-CoA + Reduced electron-transferring flavoprotein + CO2 (R02488, EC 1.3.8.6). Catalysed by glutaryl-CoA dehydrogenase: F11_10305.
- Crotonoyl-CoA => (S)-3-Hydroxybutanoyl-CoA. (S)-3-Hydroxybutanoyl-CoA <=> Crotonoyl-CoA + H2O (R03026, EC 4.2.1.17). Catalysed by enoyl-CoA hydratase: F11_19440.
- Acetoacetyl-CoA => Acetyl-CoA. 2 Acetyl-CoA <=> CoA + Acetoacetyl-CoA (R00238, EC 2.3.1.9). Catalysed by acetyl-CoA C-acetyltransferase: F11_10000, F11_17360, F11_01385, F11_07130, F11_07590.
